L_lactis_3A (DriesClose/Validation-PaRMMoSaHN): NAD/NADP-NADH/NADPH cytosolic interconversion (yeast)
Organism: an organism or community that the file does not name
19 reactions and 3 genes.

1. ATP:NAD+ 2'-phosphotransferase, EC 2.7.1.23
   ATP + NAD => H+ + ADP + NADP  (cytosol)
   Genes: EABAIN_02040
   KEGG R00104; MetaNetX MNXR101882

2. ATP:NADH 2'-phosphotransferase, EC 2.7.1.86, 2.7.1.96
   ATP + NADH => H+ + ADP + NADPH  (cytosol)
   Genes: EABAIN_02040
   KEGG R00105; MetaNetX MNXR106390

3. Isocitrate:NADP+ oxidoreductase (decarboxylating), EC 1.1.1.42
   NADP + Isocitrate => CO2 + 2-Oxoglutarate + NADPH  (cytosol)
   Genes: EABAIN_03355
   KEGG R00267; MetaNetX MNXR100781

4. Acetaldehyde:NADP+ oxidoreductase, EC 1.2.1.4
   H2O + NADP + Acetaldehyde => 2 H+ + NADPH + Acetate  (cytosol)
   KEGG R00711; MetaNetX MNXR95750

5. D-glucose-6-phosphate:NADP+ 1-oxidoreductase, EC 1.1.1.49
   NADP + D-glucose-6-phosphate <=> H+ + NADPH + 6-phospho-D-glucono-1-5-lactone  (cytosol)
   Genes: EABAIN_12195
   KEGG R00835; MetaNetX MNXR99907

6. beta-D-Glucose-6-phosphate:NADP+ 1-oxoreductase, EC 1.1.1.49
   NADP + beta-D-Glucose 6-phosphate <=> H+ + NADPH + 6-phospho-D-glucono-1-5-lactone  (cytosol)
   Genes: EABAIN_12195
   KEGG R02736; MetaNetX MNXR99903

7. D-glucose-6-phosphate:NADP+ 1-oxidoreductase, EC 1.1.1.49
   NADP + 6-O-phosphonato-alpha-D-glucopyranose <=> H+ + NADPH + 6-phospho-D-glucono-1-5-lactone  (cytosol)
   Genes: EABAIN_12195

8. Isocitrate:NADP+ oxidoreductase (decarboxylating), EC 1.1.1.42
   NADP + Isocitrate <=> H+ + NADPH + Oxalosuccinate  (cytosol)
   Genes: EABAIN_03355
   KEGG R01899; MetaNetX MNXR105340

9. oxalosuccinate carboxy-lyase (2-oxoglutarate-forming), EC 1.1.1.42
   H+ + Oxalosuccinate => CO2 + 2-Oxoglutarate  (cytosol)
   Genes: EABAIN_03355
   KEGG R00268; MetaNetX MNXR105305

10. Isocitrate:NADP+ oxidoreductase, EC 1.1.1.42
   NADP + D-threo-Isocitric acid <=> H+ + NADPH + Oxalosuccinate  (cytosol)
   Genes: EABAIN_03355

11. Isocitrate:NADP+ oxidoreductase, EC 1.1.1.42
   NADP + D-erythro-Isocitric acid <=> H+ + NADPH + Oxalosuccinate  (cytosol)
   Genes: EABAIN_03355

12. 6-Oxohexanoate:NADP oxidoreductase, EC 1.2.1.4
   H2O + NADP + 6-Oxohexanoate <=> 2 H+ + NADPH + Adipate  (cytosol)
   KEGG R05099; MetaNetX MNXR109317

13. NAD kinase (GTP), EC 2.7.1.23
   NAD + GTP => H+ + NADP + GDP  (cytosol)
   Genes: EABAIN_02040

14. NAD kinase (dATP), EC 2.7.1.23
   NAD + dATP => H+ + NADP + dADP  (cytosol)
   Genes: EABAIN_02040

15. NAD kinase (dGTP), EC 2.7.1.23
   NAD + dGTP => H+ + NADP + dGDP  (cytosol)
   Genes: EABAIN_02040

16. NAD kinase (dCTP), EC 2.7.1.23
   NAD + dCTP => H+ + NADP + dCDP  (cytosol)
   Genes: EABAIN_02040

17. NAD kinase (dTTP), EC 2.7.1.23
   NAD + TTP => H+ + NADP + dTDP  (cytosol)
   Genes: EABAIN_02040

18. Isocitrate:NADP+ oxidoreductase (decarboxylating), EC 1.1.1.42
   NADP + D-threo-Isocitric acid => CO2 + 2-Oxoglutarate + NADPH  (cytosol)
   Genes: EABAIN_03355

19. Isocitrate:NADP+ oxidoreductase (decarboxylating), EC 1.1.1.42
   NADP + D-erythro-Isocitric acid => CO2 + 2-Oxoglutarate + NADPH  (cytosol)
   Genes: EABAIN_03355